One subsystem of coculture (iGEM-IISERP/Dry-Lab-2021), a genome-scale metabolic model of Escherichia coli str. K-12 substr. MG1655: 395 reactions (part 1 of 2).

1. model1IEX_cysi__L[u]tr
   L Cystine [extracellular space] -> L Cystine [thylakoid lumen]

2. model1IEX_co2[u]tr
   CO2 [extracellular space] <-> CO2 [thylakoid lumen]

3. model1IEX_akg[u]tr
   2-Oxoglutarate [extracellular space] -> 2-Oxoglutarate [thylakoid lumen]

4. model1IEX_gsn[u]tr
   Guanosine [extracellular space] -> Guanosine [thylakoid lumen]

5. model1IEX_34dhpac[u]tr
   3,4-Dihydroxyphenylacetaldehyde [extracellular space] -> 3,4-Dihydroxyphenylacetaldehyde [thylakoid lumen]

6. model1IEX_anhgm[u]tr
   N-Acetyl-D-glucosamine(anhydrous)N-Acetylmuramic acid [extracellular space] -> N-Acetyl-D-glucosamine(anhydrous)N-Acetylmuramic acid [thylakoid lumen]

7. model1IEX_dms[u]tr
   Dimethyl sulfide [extracellular space] -> Dimethyl sulfide [thylakoid lumen]

8. model1IEX_galctn__L[u]tr
   L-Galactonate [extracellular space] -> L-Galactonate [thylakoid lumen]

9. model1IEX_btn[u]tr
   Biotin [extracellular space] -> Biotin [thylakoid lumen]

10. model1IEX_ocdcea[u]tr
   Octadecenoate (n-C18:1) [extracellular space] -> Octadecenoate (n-C18:1) [thylakoid lumen]

11. model1IEX_acmum[u]tr
   N-Acetylmuramate [extracellular space] -> N-Acetylmuramate [thylakoid lumen]

12. model1IEX_adocbl[u]tr
   Adenosylcobalamin [extracellular space] -> Adenosylcobalamin [thylakoid lumen]

13. model1IEX_novbcn[u]tr
   Novobiocin [extracellular space] -> Novobiocin [thylakoid lumen]

14. model1IEX_feenter[u]tr
   Fe-enterobactin [extracellular space] -> Fe-enterobactin [thylakoid lumen]

15. model1IEX_arbtn[u]tr
   Aerobactin minus Fe3 [extracellular space] -> Aerobactin minus Fe3 [thylakoid lumen]

16. model1IEX_gln__L[u]tr
   L-Glutamine [extracellular space] -> L-Glutamine [thylakoid lumen]

17. model1IEX_cpgn_un[u]tr
   Coprogen unloaded (no Fe(III)) [extracellular space] -> Coprogen unloaded (no Fe(III)) [thylakoid lumen]

18. model1IEX_tre[u]tr
   Trehalose [extracellular space] -> Trehalose [thylakoid lumen]

19. model1IEX_alaala[u]tr
   D-Alanyl-D-alanine [extracellular space] -> D-Alanyl-D-alanine [thylakoid lumen]

20. model1IEX_idon__L[u]tr
   L-Idonate [extracellular space] -> L-Idonate [thylakoid lumen]

21. model1IEX_pheme[u]tr
   Protoheme [extracellular space] -> Protoheme [thylakoid lumen]

22. model1IEX_all__D[u]tr
   D-Allose [extracellular space] -> D-Allose [thylakoid lumen]

23. model1IEX_ca2[u]tr
   Calcium [extracellular space] <-> Calcium [thylakoid lumen]

24. model2IEX_ca2[u]tr
   Ca2+ [extracellular space] <-> Calcium [thylakoid lumen]

25. model1IEX_g1p[u]tr
   D-Glucose 1-phosphate [extracellular space] -> D-Glucose 1-phosphate [thylakoid lumen]

26. model1IEX_ag[u]tr
   Silver [extracellular space] -> Silver [thylakoid lumen]

27. model1IEX_no2[u]tr
   Nitrite [extracellular space] -> Nitrite [thylakoid lumen]

28. model1IEX_ala__L[u]tr
   L-Alanine [extracellular space] -> L-Alanine [thylakoid lumen]

29. model1IEX_g6p[u]tr
   D-Glucose 6-phosphate [extracellular space] -> D-Glucose 6-phosphate [thylakoid lumen]

30. model1IEX_o16a4colipa[u]tr
   (O16 antigen)x4 core oligosaccharide lipid A [extracellular space] -> (O16 antigen)x4 core oligosaccharide lipid A [thylakoid lumen]

31. model1IEX_mso3[u]tr
   Methanesulfonate [extracellular space] -> Methanesulfonate [thylakoid lumen]

32. model1IEX_thrp[u]tr
   L-Threonine O-3-phosphate [extracellular space] -> L-Threonine O-3-phosphate [thylakoid lumen]

33. model1IEX_LalaLglu[u]tr
   L-alanine-L-glutamate [extracellular space] -> L-alanine-L-glutamate [thylakoid lumen]

34. model1IEX_metsox_R__L[u]tr
   L-methionine-R-sulfoxide [extracellular space] -> L-methionine-R-sulfoxide [thylakoid lumen]

35. model1IEX_g3pe[u]tr
   Sn-Glycero-3-phosphoethanolamine [extracellular space] -> Sn-Glycero-3-phosphoethanolamine [thylakoid lumen]

36. model1IEX_ade[u]tr
   Adenine [extracellular space] -> Adenine [thylakoid lumen]

37. model1IEX_mepn[u]tr
   Methylphosphonic acid [extracellular space] -> Methylphosphonic acid [thylakoid lumen]

38. model1IEX_rmn[u]tr
   L-Rhamnose [extracellular space] -> L-Rhamnose [thylakoid lumen]

39. model1IEX_f[u]tr
   Fluoride [extracellular space] -> Fluoride [thylakoid lumen]

40. model1IEX_2ddglcn[u]tr
   2-Dehydro-3-deoxy-D-gluconate [extracellular space] -> 2-Dehydro-3-deoxy-D-gluconate [thylakoid lumen]

41. model1IEX_glyb[u]tr
   Glycine betaine [extracellular space] -> Glycine betaine [thylakoid lumen]

42. model1IEX_glcr[u]tr
   D-Glucarate [extracellular space] -> D-Glucarate [thylakoid lumen]

43. model1IEX_alltn[u]tr
   Allantoin [extracellular space] -> Allantoin [thylakoid lumen]

44. model1IEX_f6p[u]tr
   D-Fructose 6-phosphate [extracellular space] -> D-Fructose 6-phosphate [thylakoid lumen]

45. model1IEX_cu2[u]tr
   Copper [extracellular space] <-> Copper [thylakoid lumen]

46. model2IEX_cu2[u]tr
   Cu2+ [extracellular space] <-> Copper [thylakoid lumen]

47. model1IEX_zn2[u]tr
   Zinc [extracellular space] <-> Zinc [thylakoid lumen]

48. model2IEX_zn2[u]tr
   Zn2+ [extracellular space] <-> Zinc [thylakoid lumen]

49. model1IEX_ura[u]tr
   Uracil [extracellular space] -> Uracil [thylakoid lumen]

50. model1IEX_lys__L[u]tr
   L-Lysine [extracellular space] -> L-Lysine [thylakoid lumen]

51. model1IEX_ocdca[u]tr
   Octadecanoate (n-C18:0) [extracellular space] -> Octadecanoate (n-C18:0) [thylakoid lumen]

52. model1IEX_gmp[u]tr
   GMP [extracellular space] -> GMP [thylakoid lumen]

53. model1IEX_but[u]tr
   Butyrate (n-C4:0) [extracellular space] -> Butyrate (n-C4:0) [thylakoid lumen]

54. model1IEX_cobalt2[u]tr
   Co2+ [extracellular space] <-> Co2+ [thylakoid lumen]

55. model2IEX_cobalt2[u]tr
   Co2+ [extracellular space] <-> Co2+ [thylakoid lumen]

56. model1IEX_LalaDgluMdapDala[u]tr
   L-alanine-D-glutamate-meso-2,6-diaminoheptanedioate-D-alanine [extracellular space] -> L-alanine-D-glutamate-meso-2,6-diaminoheptanedioate-D-alanine [thylakoid lumen]

57. model1IEX_tma[u]tr
   Trimethylamine [extracellular space] -> Trimethylamine [thylakoid lumen]

58. model1IEX_lyx__L[u]tr
   L-Lyxose [extracellular space] -> L-Lyxose [thylakoid lumen]

59. model1IEX_gtp[u]tr
   GTP [extracellular space] -> GTP [thylakoid lumen]

60. model1IEX_cellb[u]tr
   Cellobiose [extracellular space] -> Cellobiose [thylakoid lumen]

61. model1IEX_sbt__D[u]tr
   D-Sorbitol [extracellular space] -> D-Sorbitol [thylakoid lumen]

62. model1IEX_arg__L[u]tr
   L-Arginine [extracellular space] -> L-Arginine [thylakoid lumen]

63. model1IEX_dgsn[u]tr
   Deoxyguanosine [extracellular space] -> Deoxyguanosine [thylakoid lumen]

64. model1IEX_spmd[u]tr
   Spermidine [extracellular space] -> Spermidine [thylakoid lumen]

65. model1IEX_fru[u]tr
   D-Fructose [extracellular space] -> D-Fructose [thylakoid lumen]

66. model1IEX_pyr[u]tr
   Pyruvate [extracellular space] -> Pyruvate [thylakoid lumen]

67. model1IEX_malttr[u]tr
   Maltotriose [extracellular space] -> Maltotriose [thylakoid lumen]

68. model1IEX_cys__D[u]tr
   D-Cysteine [extracellular space] -> D-Cysteine [thylakoid lumen]

69. model1IEX_3hpppn[u]tr
   3-(3-hydroxy-phenyl)propionate [extracellular space] -> 3-(3-hydroxy-phenyl)propionate [thylakoid lumen]

70. model1IEX_ppt[u]tr
   Phosphonate [extracellular space] -> Phosphonate [thylakoid lumen]

71. model1IEX_val__L[u]tr
   L-Valine [extracellular space] -> L-Valine [thylakoid lumen]

72. model1IEX_hom__L[u]tr
   L-Homoserine [extracellular space] -> L-Homoserine [thylakoid lumen]

73. model1IEX_dcmp[u]tr
   DCMP [extracellular space] -> DCMP [thylakoid lumen]

74. model1IEX_dgmp[u]tr
   DGMP [extracellular space] -> DGMP [thylakoid lumen]

75. model1IEX_cd2[u]tr
   Cadmium [extracellular space] -> Cadmium [thylakoid lumen]

76. model1IEX_met__D[u]tr
   D-Methionine [extracellular space] -> D-Methionine [thylakoid lumen]

77. model1IEX_23ccmp[u]tr
   2',3'-Cyclic CMP [extracellular space] -> 2',3'-Cyclic CMP [thylakoid lumen]

78. model1IEX_dmso[u]tr
   Dimethyl sulfoxide [extracellular space] -> Dimethyl sulfoxide [thylakoid lumen]

79. model1IEX_udpg[u]tr
   UDPglucose [extracellular space] -> UDPglucose [thylakoid lumen]

80. model1IEX_acgal[u]tr
   N-Acetyl-D-galactosamine [extracellular space] -> N-Acetyl-D-galactosamine [thylakoid lumen]

81. model1IEX_thymd[u]tr
   Thymidine [extracellular space] -> Thymidine [thylakoid lumen]

82. model1IEX_ac[u]tr
   Acetate [extracellular space] -> Acetate [thylakoid lumen]

83. model1IEX_k[u]tr
   Potassium [extracellular space] <-> Potassium [thylakoid lumen]

84. model2IEX_k[u]tr
   K+ [extracellular space] <-> Potassium [thylakoid lumen]

85. model1IEX_etoh[u]tr
   Ethanol [extracellular space] -> Ethanol [thylakoid lumen]

86. model1IEX_pro__L[u]tr
   L-Proline [extracellular space] -> L-Proline [thylakoid lumen]

87. model1IEX_taur[u]tr
   Taurine [extracellular space] -> Taurine [thylakoid lumen]

88. model1IEX_lipa_cold[u]tr
   Cold adapted KDO(2)-lipid (A) [extracellular space] -> Cold adapted KDO(2)-lipid (A) [thylakoid lumen]

89. model1IEX_xmp[u]tr
   Xanthosine 5'-phosphate [extracellular space] -> Xanthosine 5'-phosphate [thylakoid lumen]

90. model1IEX_gam6p[u]tr
   D-Glucosamine 6-phosphate [extracellular space] -> D-Glucosamine 6-phosphate [thylakoid lumen]

91. model1IEX_glcur1p[u]tr
   D-Glucuronate 1-phosphate [extracellular space] -> D-Glucuronate 1-phosphate [thylakoid lumen]

92. model1IEX_nac[u]tr
   Nicotinate [extracellular space] -> Nicotinate [thylakoid lumen]

93. model1IEX_gal[u]tr
   D-Galactose [extracellular space] -> D-Galactose [thylakoid lumen]

94. model1IEX_dha[u]tr
   Dihydroxyacetone [extracellular space] -> Dihydroxyacetone [thylakoid lumen]

95. model1IEX_gal_bD[u]tr
   Beta D-Galactose [extracellular space] -> Beta D-Galactose [thylakoid lumen]

96. model1IEX_cit[u]tr
   Citrate [extracellular space] -> Citrate [thylakoid lumen]

97. model1IEX_leu__L[u]tr
   L-Leucine [extracellular space] -> L-Leucine [thylakoid lumen]

98. model1IEX_ala__D[u]tr
   D-Alanine [extracellular space] -> D-Alanine [thylakoid lumen]

99. model1IEX_fe2[u]tr
   Fe2+ [extracellular space] <-> Fe2+ [thylakoid lumen]

100. model2IEX_fe2[u]tr
   Fe2+ [extracellular space] <-> Fe2+ [thylakoid lumen]

101. model1IEX_skm[u]tr
   Shikimate [extracellular space] -> Shikimate [thylakoid lumen]

102. model1IEX_galt[u]tr
   Galactitol [extracellular space] -> Galactitol [thylakoid lumen]

103. model1IEX_5dglcn[u]tr
   5-Dehydro-D-gluconate [extracellular space] -> 5-Dehydro-D-gluconate [thylakoid lumen]

104. model1IEX_cynt[u]tr
   Cyanate [extracellular space] -> Cyanate [thylakoid lumen]

105. model1IEX_4abzglu[u]tr
   4-aminobenzoyl-glutamate [extracellular space] -> 4-aminobenzoyl-glutamate [thylakoid lumen]

106. model1IEX_sulfac[u]tr
   Sulfoacetate [extracellular space] -> Sulfoacetate [thylakoid lumen]

107. model1IEX_gam[u]tr
   D-Glucosamine [extracellular space] -> D-Glucosamine [thylakoid lumen]

108. model1IEX_met__L[u]tr
   L-Methionine [extracellular space] -> L-Methionine [thylakoid lumen]

109. model1IEX_acmana[u]tr
   N-Acetyl-D-mannosamine [extracellular space] -> N-Acetyl-D-mannosamine [thylakoid lumen]

110. model1IEX_ascb__L[u]tr
   L-Ascorbate [extracellular space] -> L-Ascorbate [thylakoid lumen]

111. model1IEX_malt[u]tr
   Maltose [extracellular space] -> Maltose [thylakoid lumen]

112. model1IEX_mn2[u]tr
   Manganese [extracellular space] <-> Manganese [thylakoid lumen]

113. model2IEX_mn2[u]tr
   Mn2+ [extracellular space] <-> Manganese [thylakoid lumen]

114. model1IEX_23dappa[u]tr
   2,3-diaminopropionate [extracellular space] -> 2,3-diaminopropionate [thylakoid lumen]

115. model1IEX_cs1[u]tr
   Cesium ion [extracellular space] -> Cesium ion [thylakoid lumen]

116. model1IEX_sq[u]tr
   Sulphoquinovose [extracellular space] -> Sulphoquinovose [thylakoid lumen]

117. model1IEX_progly[u]tr
   L-Prolinylglycine [extracellular space] -> L-Prolinylglycine [thylakoid lumen]

118. model1IEX_man[u]tr
   D-Mannose [extracellular space] -> D-Mannose [thylakoid lumen]

119. model1IEX_dcyt[u]tr
   Deoxycytidine [extracellular space] -> Deoxycytidine [thylakoid lumen]

120. model1IEX_orot[u]tr
   Orotate [extracellular space] -> Orotate [thylakoid lumen]

121. model1IEX_h2[u]tr
   Hydrogen [extracellular space] -> Hydrogen [thylakoid lumen]

122. model1IEX_nmn[u]tr
   NMN [extracellular space] -> NMN [thylakoid lumen]

123. model1IEX_man6p[u]tr
   D-Mannose 6-phosphate [extracellular space] -> D-Mannose 6-phosphate [thylakoid lumen]

124. model1IEX_h[u]tr
   H+ [extracellular space] <-> H+ [thylakoid lumen]

125. model1IEX_asn__L[u]tr
   L-Asparagine [extracellular space] -> L-Asparagine [thylakoid lumen]

126. model1IEX_lcts[u]tr
   Lactose [extracellular space] -> Lactose [thylakoid lumen]

127. model1IEX_udpglcur[u]tr
   UDP-D-glucuronate [extracellular space] -> UDP-D-glucuronate [thylakoid lumen]

128. model1IEX_dca[u]tr
   Decanoate (n-C10:0) [extracellular space] -> Decanoate (n-C10:0) [thylakoid lumen]

129. model1IEX_chtbs[u]tr
   N,N'-diacetylchitobiose [extracellular space] -> N,N'-diacetylchitobiose [thylakoid lumen]

130. model1IEX_dopa[u]tr
   Dopamine [extracellular space] -> Dopamine [thylakoid lumen]

131. model1IEX_isetac[u]tr
   Isethionic acid [extracellular space] -> Isethionic acid [thylakoid lumen]

132. model1IEX_metglcur[u]tr
   1-O-methyl-Beta-D-glucuronate [extracellular space] -> 1-O-methyl-Beta-D-glucuronate [thylakoid lumen]

133. model1IEX_cu[u]tr
   Cu+ [extracellular space] -> Cu+ [thylakoid lumen]

134. model1IEX_adn[u]tr
   Adenosine [extracellular space] -> Adenosine [thylakoid lumen]

135. model1IEX_fe3dcit[u]tr
   Fe(III)dicitrate [extracellular space] -> Fe(III)dicitrate [thylakoid lumen]

136. model1IEX_lac__D[u]tr
   D-Lactate [extracellular space] -> D-Lactate [thylakoid lumen]

137. model1IEX_damp[u]tr
   DAMP [extracellular space] -> DAMP [thylakoid lumen]

138. model1IEX_hg2[u]tr
   Mercury charged 2 [extracellular space] -> Mercury charged 2 [thylakoid lumen]

139. model1IEX_feoxam[u]tr
   Generic ferrioxamine-Fe-III [extracellular space] -> Generic ferrioxamine-Fe-III [thylakoid lumen]

140. model1IEX_lipoate[u]tr
   Lipoate [extracellular space] -> Lipoate [thylakoid lumen]

141. model1IEX_doxrbcn[u]tr
   Doxorubicin [extracellular space] -> Doxorubicin [thylakoid lumen]

142. model1IEX_ser__D[u]tr
   D-Serine [extracellular space] -> D-Serine [thylakoid lumen]

143. model1IEX_so2[u]tr
   Sulfur dioxide [extracellular space] -> Sulfur dioxide [thylakoid lumen]

144. model1IEX_amp[u]tr
   AMP [extracellular space] -> AMP [thylakoid lumen]

145. model1IEX_arab__L[u]tr
   L-Arabinose [extracellular space] -> L-Arabinose [thylakoid lumen]

146. model1IEX_crn__D[u]tr
   D-Carnitine [extracellular space] -> D-Carnitine [thylakoid lumen]

147. model1IEX_pppn[u]tr
   Phenylpropanoate [extracellular space] -> Phenylpropanoate [thylakoid lumen]

148. model1IEX_3hcinnm[u]tr
   3-hydroxycinnamic acid [extracellular space] -> 3-hydroxycinnamic acid [thylakoid lumen]

149. model1IEX_LalaDgluMdap[u]tr
   L-alanine-D-glutamate-meso-2,6-diaminoheptanedioate [extracellular space] -> L-alanine-D-glutamate-meso-2,6-diaminoheptanedioate [thylakoid lumen]

150. model1IEX_chol[u]tr
   Choline [extracellular space] -> Choline [thylakoid lumen]

151. model1IEX_gly[u]tr
   Glycine [extracellular space] -> Glycine [thylakoid lumen]

152. model1IEX_tmao[u]tr
   Trimethylamine N-oxide [extracellular space] -> Trimethylamine N-oxide [thylakoid lumen]

153. model1IEX_colipa[u]tr
   Core oligosaccharide lipid A [extracellular space] -> Core oligosaccharide lipid A [thylakoid lumen]

154. model1IEX_lipa[u]tr
   KDO(2)-lipid (A) [extracellular space] -> KDO(2)-lipid (A) [thylakoid lumen]

155. model1IEX_enlipa[u]tr
   Phosphoethanolamine KDO(2)-lipid (A) [extracellular space] -> Phosphoethanolamine KDO(2)-lipid (A) [thylakoid lumen]

156. model1IEX_n2o[u]tr
   Nitrous oxide [extracellular space] -> Nitrous oxide [thylakoid lumen]

157. model1IEX_aso3[u]tr
   Arsenite [extracellular space] -> Arsenite [thylakoid lumen]

158. model1IEX_glyc[u]tr
   Glycerol [extracellular space] -> Glycerol [thylakoid lumen]

159. model1IEX_dad_2[u]tr
   Deoxyadenosine [extracellular space] -> Deoxyadenosine [thylakoid lumen]

160. model1IEX_tartr__L[u]tr
   L-tartrate [extracellular space] -> L-tartrate [thylakoid lumen]

161. model1IEX_octa[u]tr
   Octanoate (n-C8:0) [extracellular space] -> Octanoate (n-C8:0) [thylakoid lumen]

162. model1IEX_thym[u]tr
   Thymine [extracellular space] -> Thymine [thylakoid lumen]

163. model1IEX_gdp[u]tr
   GDP [extracellular space] -> GDP [thylakoid lumen]

164. model1IEX_4hoxpacd[u]tr
   4-Hydroxyphenylacetaldehyde [extracellular space] -> 4-Hydroxyphenylacetaldehyde [thylakoid lumen]

165. model1IEX_cbi[u]tr
   Cobinamide [extracellular space] -> Cobinamide [thylakoid lumen]

166. model1IEX_crn[u]tr
   L-Carnitine [extracellular space] -> L-Carnitine [thylakoid lumen]

167. model1IEX_dtmp[u]tr
   DTMP [extracellular space] -> DTMP [thylakoid lumen]

168. model1IEX_thm[u]tr
   Thiamin [extracellular space] -> Thiamin [thylakoid lumen]

169. model1IEX_glyald[u]tr
   D-Glyceraldehyde [extracellular space] -> D-Glyceraldehyde [thylakoid lumen]

170. model1IEX_indole[u]tr
   Indole [extracellular space] -> Indole [thylakoid lumen]

171. model1IEX_mg2[u]tr
   Magnesium [extracellular space] <-> Magnesium [thylakoid lumen]

172. model2IEX_mg2[u]tr
   Mg2+ [extracellular space] <-> Magnesium [thylakoid lumen]

173. model1IEX_mththf[u]tr
   (2R,4S)-2-methyl-2,3,3,4-tetrahydroxytetrahydrofuran [extracellular space] -> (2R,4S)-2-methyl-2,3,3,4-tetrahydroxytetrahydrofuran [thylakoid lumen]

174. model1IEX_g3pg[u]tr
   Glycerophosphoglycerol [extracellular space] -> Glycerophosphoglycerol [thylakoid lumen]

175. model1IEX_so4[u]tr
   Sulfate [extracellular space] <-> Sulfate [thylakoid lumen]

176. model2IEX_so4[u]tr
   Sulfate [extracellular space] <-> Sulfate [thylakoid lumen]

177. model1IEX_orn[u]tr
   Ornithine [extracellular space] -> Ornithine [thylakoid lumen]

178. model1IEX_4abut[u]tr
   4-Aminobutanoate [extracellular space] -> 4-Aminobutanoate [thylakoid lumen]

179. model1IEX_glu__L[u]tr
   L-Glutamate [extracellular space] -> L-Glutamate [thylakoid lumen]

180. model1IEX_manglyc[u]tr
   2(alpha-D-Mannosyl)-D-glycerate [extracellular space] -> 2(alpha-D-Mannosyl)-D-glycerate [thylakoid lumen]

181. model1IEX_halipa[u]tr
   Hepta-acylated KDO(2)-lipid (A) [extracellular space] -> Hepta-acylated KDO(2)-lipid (A) [thylakoid lumen]

182. model1IEX_r5p[u]tr
   Alpha-D-Ribose 5-phosphate [extracellular space] -> Alpha-D-Ribose 5-phosphate [thylakoid lumen]

183. model1IEX_acser[u]tr
   O-Acetyl-L-serine [extracellular space] -> O-Acetyl-L-serine [thylakoid lumen]

184. model1IEX_dxylnt[u]tr
   D-Xylonate [extracellular space] -> D-Xylonate [thylakoid lumen]

185. model1IEX_tartr__D[u]tr
   D-tartrate [extracellular space] -> D-tartrate [thylakoid lumen]

186. model1IEX_ile__L[u]tr
   L-Isoleucine [extracellular space] -> L-Isoleucine [thylakoid lumen]

187. model1IEX_his__L[u]tr
   L-Histidine [extracellular space] -> L-Histidine [thylakoid lumen]

188. model1IEX_hxan[u]tr
   Hypoxanthine [extracellular space] -> Hypoxanthine [thylakoid lumen]

189. model1IEX_h2s[u]tr
   Hydrogen sulfide [extracellular space] -> Hydrogen sulfide [thylakoid lumen]

190. model1IEX_na1[u]tr
   Sodium [extracellular space] <-> Sodium [thylakoid lumen]

191. model1IEX_tyr__L[u]tr
   L-Tyrosine [extracellular space] -> L-Tyrosine [thylakoid lumen]

192. model1IEX_acac[u]tr
   Acetoacetate [extracellular space] -> Acetoacetate [thylakoid lumen]

193. model1IEX_fmn[u]tr
   FMN [extracellular space] -> FMN [thylakoid lumen]

194. model1IEX_cys__L[u]tr
   L-Cysteine [extracellular space] -> L-Cysteine [thylakoid lumen]

195. model1IEX_glyc3p[u]tr
   Glycerol 3-phosphate [extracellular space] -> Glycerol 3-phosphate [thylakoid lumen]

196. model1IEX_26dap__M[u]tr
   Meso-2,6-Diaminoheptanedioate [extracellular space] -> Meso-2,6-Diaminoheptanedioate [thylakoid lumen]

197. model1IEX_g3ps[u]tr
   Glycerophosphoserine [extracellular space] -> Glycerophosphoserine [thylakoid lumen]

Subsystem: Transport, intercellular